One subsystem of Lactobacillus plantarum strain Nizo1839 (Tjmoutinho/Lactobacillus), a genome-scale metabolic model of Lactiplantibacillus plantarum: 4 reactions and 5 genes.
The model file names no subsystems; reactions are grouped by the subsystem or pathway that their identifiers have in BiGG, VMH, KEGG or MetaCyc, so a group may be only a fragment of its pathway.

reaction | equation | compartment | EC | gene rule | PMID
dTDPglucose 4,6-hydro-lyase | dTDPglucose -> H2O + dTDP-4-oxo-6-deoxy-D-glucose | cytosol | 4.2.1.46 | 1590_._229_._peg_._730 | -
1D-myo-Inositol 3-phosphate phosphohydrolase | H2O + Inositol 3-phosphate -> Phosphate + L-Inositol | cytosol | 3.1.3.25 | 1590_._229_._peg_._536 | -
ATP:streptomycin 6-phosphotransferase | ATP + Streptomycin <-> ADP + Streptomycin 6-phosphate | cytosol | 2.7.1.72 | 1590_._229_._peg_._133 or 1590_._229_._peg_._1463 | -
ATP:D-glucose 6-phosphotransferase | ATP + D-Glucose <-> ADP + H+ + D-glucose-6-phosphate | cytosol | 2.7.1.1, 2.7.1.2 | 1590_._229_._peg_._1288 | -

Subsystem: Streptomycin biosynthesis